Organism: Escherichia coli (strain SMS-3-5 / SECEC)
Category: Metabolite Pathway / Metabolic
Propagated by homology from SMP0631249

Description:
Phospholipids are membrane components in E. coli. The major phospholipids of E. coli are phosphatidylethanolamine, phosphatidylglycerol, and cardiolipin. All phospholipids contain sn-glycerol-3-phosphate esterified with fatty acids at the sn-1 and sn-2 positions. The reaction starts from a glycerone phosphate (dihydroxyacetone phosphate) produced in glycolysis. The glycerone phosphate is transformed into an sn-glycerol 3-phosphate (glycerol 3 phosphate) by NADPH-driven glycerol-3-phosphate dehydrogenase. sn-Glycerol 3-phosphate is transformed to a 1-acyl-sn-glycerol 3-phosphate (lysophosphatidic acid). This can be achieved by an sn-glycerol-3-phosphate acyltransferase that interacts either with a long-chain acyl-CoA or with an acyl-[acp]. The 1-acyl-sn-glycerol 3-phosphate is transformed into a 1,2-diacyl-sn-glycerol 3-phosphate (phosphatidic acid) through a 1-acylglycerol-3-phosphate O-acyltransferase. This compound is then converted into a CPD-diacylglycerol through a CTP phosphatidate cytididyltransferase. CPD-diacylglycerol can be transformed either into an L-1-phosphatidylserine or an L-1-phosphatidylglycerol-phosphate through a phosphatidylserine synthase or a phosphatidylglycerophosphate synthase, respectively. The L-1-phosphatidylserine transforms into L-1-phosphatidylethanolamine through a phosphatidylserine decarboxylase. On the other hand, L-1-phosphatidylglycerol-phosphate gets transformed into an L-1-phosphatidyl-glycerol through a phosphatidylglycerophosphatase. These 2 products combine to produce a cardiolipin and an ethanolamine. The L-1 phosphatidyl-glycerol can also interact with cardiolipin synthase resulting in a glycerol and a cardiolipin.

References:
PMID 18708504

Pathway: Cardiolipin Biosynthesis CL(12:0(3-OH)/16:0/12:0(3-OH)/16:0) (SMP0668953)